Glycolysis/gluconeogenesis in Escherichia coli MS 85 1
Subsystem of AGORA2 Escherichia coli MS 85 1, a genome-scale metabolic model of Escherichia coli MS 85 1, version 2.01. It holds 38 reactions and 69 genes.

1. 6-phospho-beta-glucosidase (6PHBG), EC 3.2.1.86
   H2O + Salicin 6-phosphate -> 2-(Hydroxymethyl)phenol + D-Glucose 6-phosphate  (cytosol)
   Genes: WP_000078722.1 or HMPREF9350_RS07320 or WP_000643227.1 or WP_001363803.1 or WP_000110363.1 or HMPREF9350_RS19595 or HMPREF9350_RS10415 or WP_000012618.1

2. alpha-D-Glucose 6-phosphate ketol-isomerase (G6PI), EC 5.3.1.9
   D-Glucose 6-phosphate <-> beta-D-glucose 6-phosphate  (cytosol)
   Genes: WP_000789985.1 or HMPREF9350_RS10955

3. beta-D-Glucose 6-phosphate ketol-isomerase (G6PI3), EC 5.3.1.9
   beta-D-glucose 6-phosphate <-> D-Fructose 6-phosphate  (cytosol)
   Genes: WP_000789985.1 or HMPREF9350_RS10955

4. Phosphofructokinase (PFK), EC 2.7.1.11
   ATP + D-Fructose 6-phosphate -> ADP + D-Fructose 1,6-bisphosphate + H+  (cytosol)
   Genes: 679202.3.3637_22.peg or 679202.3.698_23.peg

5. Fructose-Bisphosphate Aldolase (FBA), EC 4.1.2.13
   D-Fructose 1,6-bisphosphate <-> Dihydroxyacetone phosphate + Glyceraldehyde 3-phosphate  (cytosol)
   Genes: 679202.3.1335_5.peg or 679202.3.2579_4.peg

6. Triose-Phosphate Isomerase (TPI), EC 5.3.1.1
   Dihydroxyacetone phosphate <-> Glyceraldehyde 3-phosphate  (cytosol)
   Genes: 679202.3.3640_45.peg

7. Glyceraldehyde-3-Phosphate Dehydrogenase (GAPD), EC 1.2.1.12, 1.2.1.59
   Glyceraldehyde 3-phosphate + NAD+ + phosphate <-> 3-Phospho-D-glyceroyl phosphate + H+ + NADH  (cytosol)
   Genes: 679202.3.4352_11.peg or 679202.3.640_11.peg

8. Acylphosphatase (ACYP), EC 3.6.1.7
   3-Phospho-D-glyceroyl phosphate + H2O -> 3-Phospho-D-glycerate + H+ + phosphate  (cytosol)
   Genes: HMPREF9350_RS0125945

9. Phosphoglycerate Kinase (PGK), EC 2.7.2.3
   3-Phospho-D-glycerate + ATP <-> 3-Phospho-D-glyceroyl phosphate + ADP  (cytosol)
   Genes: 679202.3.1336_30.peg

10. Diphosphoglyceromutase (DPGM), EC 5.4.2.4
   3-Phospho-D-glyceroyl phosphate <-> 2,3-bisphosphonato-D-glycerate(5-) + H+  (cytosol)
   Genes: HMPREF9350_RS04845

11. Phosphoglycerate Mutase (PGM), EC 5.4.2.1, 5.4.2.11, 5.4.2.12
   D-Glycerate 2-phosphate <-> 3-Phospho-D-glycerate  (cytosol)
   Genes: 679202.3.2187_33.peg or 679202.3.3842_34.peg or 679202.3.47_33.peg

12. Fructose-Bisphosphatase (FBP), EC 3.1.3.11
   D-Fructose 1,6-bisphosphate + H2O -> D-Fructose 6-phosphate + phosphate  (cytosol)
   Genes: 679202.3.1345_10.peg or 679202.3.2423_8.peg or 679202.3.3646_10.peg

13. Glucose-6-Phosphate Isomerase (PGI), EC 5.3.1.9
   D-Glucose 6-phosphate <-> D-Fructose 6-phosphate  (cytosol)
   Genes: 679202.3.3161_27.peg

14. phosphoglucomutase (PGMT2), EC 5.4.2.2
   beta D-Glucose 1-phosphate <-> beta-D-glucose 6-phosphate  (cytosol)
   Genes: (HMPREF9350_RS09320 or WP_000775801.1) or (HMPREF9350_RS09320 or WP_000775801.1)

15. Phosphoglucomutase (PGMT), EC 5.4.2.2, 5.4.2.5, 5.4.2.8
   D-Glucose 1-phosphate <-> D-Glucose 6-phosphate  (cytosol)
   Genes: (WP_000974363.1 or HMPREF9350_RS12710) or (WP_000775801.1 or HMPREF9350_RS09320)

16. Salicin 6 phosphate glucohydrolase (6PHBG2), EC 3.2.1.86
   H2O + Salicin 6-phosphate -> 2-(Hydroxymethyl)phenol + beta-D-glucose 6-phosphate  (cytosol)
   Genes: HMPREF9350_RS09790 or (HMPREF9350_RS10415 or HMPREF9350_RS19595 or WP_000012618.1 or WP_000110363.1 or WP_001363803.1 or HMPREF9350_RS07320 or WP_000643227.1 or WP_000078722.1) or (WP_001363803.1 or WP_000110363.1 or WP_000012618.1 or HMPREF9350_RS19595 or HMPREF9350_RS10415 or WP_000078722.1 or WP_000643227.1 or HMPREF9350_RS07320)

17. Arbutin 6-phosphate glucohydrolase (AB6PGH), EC 3.2.1.86
   Arbutin 6-phosphate + H2O -> D-Glucose 6-phosphate + Hydroquinone  (cytosol)
   Genes: WP_000012618.1 or HMPREF9350_RS10415 or HMPREF9350_RS19595 or WP_000110363.1 or WP_001363803.1 or HMPREF9350_RS07320 or WP_000643227.1 or WP_000078722.1

18. Arbutin 6-phosphate glucohydrolase (AB6PGH2), EC 3.2.1.86
   Arbutin 6-phosphate + H2O -> beta-D-glucose 6-phosphate + Hydroquinone  (cytosol)
   Genes: HMPREF9350_RS09790 or (WP_001363803.1 or WP_000110363.1 or HMPREF9350_RS19595 or HMPREF9350_RS10415 or WP_000012618.1 or WP_000078722.1 or HMPREF9350_RS07320 or WP_000643227.1) or (WP_000643227.1 or HMPREF9350_RS07320 or WP_000078722.1 or WP_000012618.1 or HMPREF9350_RS10415 or HMPREF9350_RS19595 or WP_000110363.1 or WP_001363803.1)

19. alpha-D-Hexose 1-phosphate 1,6-phosphomutase (AHPPM)
   alpha-D-Hexose 1-phosphate <-> alpha-D-Hexose 6-phosphate  (cytosol)
   Genes: WP_000775801.1 or HMPREF9350_RS09320

20. alcohol dehydrogenase (ethanol) (ALCD2x), EC 1.1.1.1, 1.1.1.71
   Ethanol + NAD+ <-> Acetaldehyde + H+ + NADH  (cytosol)
   Genes: (HMPREF9350_RS14210 or HMPREF9350_RS05235 or WP_000855625.1 or HMPREF9350_RS07890 or HMPREF9350_RS11495 or HMPREF9350_RS17980 or WP_000737352.1) or (HMPREF9350_RS17980 or HMPREF9350_RS11495 or WP_000737352.1 or HMPREF9350_RS05235 or HMPREF9350_RS14210 or WP_000855625.1 or HMPREF9350_RS07890)

21. Aldehyde Dehydrogenase (Acetaldehyde, NAD) (ALDD2x), EC 1.2.1.3, 1.2.1.5
   Acetaldehyde + H2O + NAD+ -> Acetate + 2 H+ + NADH  (cytosol)
   Genes: WP_001075711.1 or WP_000314002.1 or WP_000183978.1 or WP_001323994.1

22. Acetyl Coenzyme A Synthetase (ACS), EC 6.2.1.1
   Acetate + ATP + CoA -> Acetyl-CoA + AMP + Diphosphate  (cytosol)
   Genes: WP_000078239.1 or HMPREF9350_RS10685

23. pyruvate dehydrogenase (dihydrolipoamide) reversible (PDHbr), EC 2.3.1.12
   S-Acetyldihydrolipoamide + CoA <-> Acetyl-CoA + dihydrolipoamide  (cytosol)
   Genes: HMPREF9350_RS12025

24. pyruvate dehydrogenase (dihydrolipoamide dehydrogenase) (PDHc), EC 1.8.1.4
   dihydrolipoamide + NAD+ -> H+ + lipoamide + NADH  (cytosol)
   Genes: HMPREF9350_RS12020 or HMPREF9350_RS12020 or HMPREF9350_RS18085

25. aldehyde dehydrogenase D glyceraldehyde NAD (ALDD8x)
   D-Glyceraldehyde + H2O + NAD+ -> D-glycerate + 2 H+ + NADH  (cytosol)
   Genes: WP_000314002.1 or WP_001075711.1 or WP_001323994.1 or WP_000183978.1

26. 6-phospho-beta-glucosidase (BGLA1), EC 3.2.1.86
   6-Phospho-beta-D-glucosyl-(1,4)-D-glucose + H2O -> D-Glucose 6-phosphate + D-glucose  (cytosol)
   Genes: (WP_001363803.1 or WP_000110363.1 or HMPREF9350_RS19595 or HMPREF9350_RS10415 or WP_000012618.1 or WP_000078722.1 or HMPREF9350_RS07320 or WP_000643227.1) or (WP_001363803.1 or WP_000110363.1 or WP_000012618.1 or HMPREF9350_RS19595 or HMPREF9350_RS10415 or WP_000078722.1 or HMPREF9350_RS07320 or WP_000643227.1)

27. aldose 1-epimerase (glucose), reversible (GALM1r), EC 5.1.3.3
   beta D-glucose <-> D-glucose  (cytosol)
   Genes: (HMPREF9350_RS25570 or WP_001167553.1) or HMPREF9350_RS25555

28. Hexokinase (D-Glucose:ATP) (HEX1), EC 2.7.1.1, 2.7.1.2
   ATP + D-glucose -> ADP + D-Glucose 6-phosphate + H+  (cytosol)
   Genes: HMPREF9350_RS19060 or WP_000170352.1

29. Enolase (ENO), EC 4.2.1.11
   D-Glycerate 2-phosphate <-> H2O + Phosphoenolpyruvate  (cytosol)
   Genes: 679202.3.1167_3.peg

30. Pyruvate Kinase (PYK), EC 2.7.1.40
   ADP + H+ + Phosphoenolpyruvate -> ATP + Pyruvate  (cytosol)
   Genes: 679202.3.561_36.peg or 679202.3.746_36.peg

31. L-Lactate Dehydrogenase (LDH_L), EC 1.1.1.27
   L-lactate + NAD+ <-> H+ + NADH + Pyruvate  (cytosol)
   Genes: HMPREF9350_RS07790 or HMPREF9350_RS07790

32. phosphoenolpyruvate synthase (PPS), EC 2.7.9.2
   ATP + H2O + Pyruvate -> AMP + 2 H+ + Phosphoenolpyruvate + phosphate  (cytosol)
   Genes: WP_000069375.1 or HMPREF9350_RS22370

33. fructose-1-phosphate kinase (FRUK), EC 2.7.1.56
   ATP + D-Fructose 1-phosphate -> ADP + D-Fructose 1,6-bisphosphate + H+  (cytosol)
   Genes: (unknown gene and (WP_000091263.1 or HMPREF9350_RS14000)) or (HMPREF9350_RS25565 or WP_000053398.1)

34. Glucose-1-phosphatase, irreversible (G1PPi)
   D-Glucose 1-phosphate + H2O -> D-glucose + phosphate  (cytosol)
   Genes: HMPREF9350_RS23840

35. glucose-1-phosphate adenylyltransferase (GLGC), EC 2.7.7.27
   ATP + D-Glucose 1-phosphate + H+ -> ADP alpha-D-glucoside(2-) + Diphosphate  (cytosol)
   Genes: (WP_000253975.1 or HMPREF9350_RS16230) and unknown gene

36. ATPD-glucose 6-phosphotransferase (HEXb), EC 2.7.1.1
   ATP + beta D-glucose -> ADP + beta-D-glucose 6-phosphate + H+  (cytosol)
   Genes: HMPREF9350_RS19060 or WP_000170352.1

37. 3-Phospho-D-erythronate hydro-lyase (PEHL)
   3-Phospho-D-erythronate <-> H2O + Phosphoenol-4-deoxy-3-tetrulosonate  (cytosol)
   Genes: HMPREF9350_RS13205 or WP_001255632.1

38. Phosphofructokinase (PFK_2), EC 2.7.1.11
   ATP + D-Tagatose 6-phosphate -> ADP + H+ + D-Tagatose 1,6-biphosphate  (cytosol)
   Genes: ((HMPREF9350_RS14000 or WP_000091263.1) and unknown gene) or HMPREF9350_RS08765 or (HMPREF9350_RS25565 or WP_000053398.1)